218140.0 (lanl/friendlyNets): Transport
Organism: Bifidobacterium psychraerophilum
111 reactions and 136 genes.
The model file names no subsystems; reactions are grouped by the subsystem or pathway that their identifiers have in BiGG, VMH, KEGG or MetaCyc, so a group may be only a fragment of its pathway.

- L-methionine R-oxide [extracellular space] + H2O [cytosol] + ATP [cytosol] => L-methionine R-oxide [cytosol] + ADP [cytosol] + Phosphate [cytosol] + H+ [cytosol]. L-methionine R-oxide transport via ABC system, encoded by KFI82442.1 and KFI82440.1.
- Pb [cytosol] + H2O [cytosol] + ATP [cytosol] => Pb [extracellular space] + ADP [cytosol] + Phosphate [cytosol] + H+ [cytosol]. Lead (Pb+2) ABC transporter, encoded by KFI82933.1 or KFI83599.1 or KFI82001.1 or KFI83817.1 or KFI83813.1 or KFI83930.1 or KFI81665.1 or KFI83259.1 or KFI82368.1.
- L-alanylglycine [extracellular space] + H2O [cytosol] + ATP [cytosol] => L-alanylglycine [cytosol] + ADP [cytosol] + Phosphate [cytosol] + H+ [cytosol]. oligopeptide-transporting ATPase (EC 3.6.3.23, 3.A.1.5.-), encoded by KFI82016.1 or KFI82805.1 or KFI81679.1 or KFI82354.1.
- ala-L-Thr-L [extracellular space] + H2O [cytosol] + ATP [cytosol] => ala-L-Thr-L [cytosol] + ADP [cytosol] + Phosphate [cytosol] + H+ [cytosol]. Dipeptide transport via ABC system (ala-thr) (EC 3.A.1.5.-), encoded by KFI82016.1 or KFI82805.1 or KFI81679.1 or KFI82354.1.
- ala-L-glu-L [extracellular space] + H2O [cytosol] + ATP [cytosol] => ala-L-glu-L [cytosol] + ADP [cytosol] + Phosphate [cytosol] + H+ [cytosol]. Dipeptide transport via ABC system (ala-glu) (EC 3.A.1.5.-), encoded by KFI82016.1 or KFI82805.1 or KFI81679.1 or KFI82354.1.
- Phosphoenolpyruvate [cytosol] + Salicin [extracellular space] <=> Salicin-6P [cytosol] + Pyruvate [cytosol]. salicin transport via PEP:Pyr PTS, encoded by KFI84298.1 or KFI82525.1 or KFI83309.1.
- GLUM [extracellular space] + Phosphoenolpyruvate [cytosol] <=> D-Glucosamine phosphate [cytosol] + Pyruvate [cytosol]. D-glucosamine transport via PEP:Pyr PTS, encoded by KFI84298.1 or KFI82525.1 or KFI83309.1.
- D-Fructose [extracellular space] + Phosphoenolpyruvate [cytosol] <=> D-fructose-1-phosphate [cytosol] + Pyruvate [cytosol]. D-fructose transport via PEP:Pyr PTS, encoded by KFI84298.1 or KFI82525.1 or KFI83309.1.
- D-Mannitol [extracellular space] + Phosphoenolpyruvate [cytosol] <=> D-mannitol-1-phosphate [cytosol] + Pyruvate [cytosol]. mannitol transport via PEP:Pyr PTS, encoded by KFI84298.1 or KFI82525.1 or KFI83309.1.
- Maltose [extracellular space] + Phosphoenolpyruvate [cytosol] <=> maltose-6-phosphate [cytosol] + Pyruvate [cytosol]. maltose transport via PEP:Pyr PTS, encoded by KFI84298.1 or KFI82525.1 or KFI83309.1.
- Sucrose [extracellular space] + Phosphoenolpyruvate [cytosol] <=> 6-Phosphosucrose [cytosol] + Pyruvate [cytosol]. sucrose transport via PEP:Pyr PTS, encoded by KFI84298.1 or KFI82525.1 or KFI83309.1.
- Dulcose [extracellular space] + Phosphoenolpyruvate [cytosol] <=> Galactitol 1-phosphate [cytosol] + Pyruvate [cytosol]. Galactitol transport via PEP:Pyr PTS, encoded by KFI82953.1 or KFI84298.1 or KFI82525.1 or KFI83309.1.
- N-Acetyl-D-glucosamine [extracellular space] + Phosphoenolpyruvate [cytosol] <=> Pyruvate [cytosol] + N-Acetyl-D-glucosamine 6-phosphate [cytosol]. N-Acetyl-D-glucosamine transport via PEP:Pyr PTS, encoded by KFI84298.1 or KFI82525.1 or KFI83309.1.
- Ursin [extracellular space] + Phosphoenolpyruvate [cytosol] <=> Arbutin-6P [cytosol] + Pyruvate [cytosol]. arbutin transport via PEP:Pyr PTS, encoded by KFI84298.1 or KFI82525.1 or KFI83309.1.
- Sorbitol [extracellular space] + Phosphoenolpyruvate [cytosol] <=> Sorbitol 6-phosphate [cytosol] + Pyruvate [cytosol]. D-sorbitol transport via PEP:Pyr PTS (periplasm), encoded by KFI84298.1 or KFI82525.1 or KFI83309.1.
- D-Mannose [extracellular space] + Phosphoenolpyruvate [cytosol] <=> D-mannose-6-phosphate [cytosol] + Pyruvate [cytosol]. D-mannose transport via PEP:Pyr PTS, encoded by KFI84298.1 or KFI82525.1 or KFI83309.1.
- D-Glucose [extracellular space] + Phosphoenolpyruvate [cytosol] <=> Pyruvate [cytosol] + D-glucose-6-phosphate [cytosol]. D-glucose transport via PEP:Pyr PTS, encoded by KFI84297.1 or KFI82524.1 or KFI84299.1 or KFI82520.1 or KFI84298.1 or KFI82525.1 or KFI83309.1.
- TRHL [extracellular space] + Phosphoenolpyruvate [cytosol] <=> Trehalose 6-phosphate [cytosol] + Pyruvate [cytosol]. trehalose transport via PEP:Pyr PTS, encoded by KFI84298.1 or KFI82525.1 or KFI83309.1.
- Cd2+ [cytosol] + H2O [cytosol] + ATP [cytosol] => Cd2+ [extracellular space] + ADP [cytosol] + Phosphate [cytosol] + H+ [cytosol]. Cadmium-translocating P-type ATPase (EC 3.6.3.3, 3.6.3.46, 3.A.3.-.-), encoded by KFI82933.1 or KFI83599.1 or KFI82001.1 or KFI83817.1 or KFI83813.1 or KFI83930.1 or KFI81665.1 or KFI83259.1 or KFI82368.1.
- H+ [extracellular space] + K+ [extracellular space] + Cd2+ [cytosol] <=> H+ [cytosol] + K+ [cytosol] + Cd2+ [extracellular space]. cadminum transport out via antiport, encoded by KFI81543.1.
- H2O [cytosol] => H2O [extracellular space]. H2Ot5, encoded by KFI81154.1.
- 2 H+ [extracellular space] + NADH [cytosol] + NADP [cytosol] <=> NAD [cytosol] + NADPH [cytosol] + 2 H+ [cytosol]. NAD(P) transhydrogenase (periplasm) (EC 1.6.1.1), encoded by KFI81243.1 or KFI81241.1 or KFI81242.1.
- L-Leucine [extracellular space] + H2O [cytosol] + ATP [cytosol] => L-Leucine [cytosol] + ADP [cytosol] + Phosphate [cytosol] + H+ [cytosol]. nonpolar-amino-acid-transporting ATPase (EC 3.6.3.22), encoded by KFI81632.1 or KFI81632.1 or KFI82904.1 or KFI81633.1 or KFI82908.1 or KFI82907.1 or KFI81633.1 or KFI82905.1 or KFI82906.1.
- Cys-Gly [extracellular space] + H2O [cytosol] + ATP [cytosol] => Cys-Gly [cytosol] + ADP [cytosol] + Phosphate [cytosol] + H+ [cytosol]. oligopeptide-transporting ATPase (EC 3.6.3.23, 3.A.1.5.-), encoded by KFI82351.1 or KFI81458.1 or KFI81456.1 or KFI82016.1 or KFI82805.1 or KFI81679.1 or KFI81459.1 or KFI81678.1 or KFI82354.1 or KFI81457.1 or KFI83229.1 or KFI82352.1.
- NH3 [extracellular space] <=> NH3 [cytosol]. Ammonia transport via diffusion, encoded by KFI81953.1.
- Ni2+ [extracellular space] + H2O [cytosol] + ATP [cytosol] => Ni2+ [cytosol] + ADP [cytosol] + Phosphate [cytosol] + H+ [cytosol]. nickel transport via ABC system (EC 3.6.3.24, 7.2.2.i), encoded by KFI82808.1 or KFI81677.1 or KFI80757.1 or KFI82806.1 or KFI80758.1.
- hexanesulfonate [extracellular space] + H2O [cytosol] + ATP [cytosol] => hexanesulfonate [cytosol] + ADP [cytosol] + Phosphate [cytosol] + H+ [cytosol]. hexanesulfonate transport via ABC system, encoded by KFI81605.1.
- K+ [extracellular space] + H+ [extracellular space] <=> K+ [cytosol] + H+ [cytosol]. potassium irreversible transport via proton symporter (EC 2.A.37.-.-), encoded by KFI84321.1.
- Gly-Met [extracellular space] + H2O [cytosol] + ATP [cytosol] => Gly-Met [cytosol] + ADP [cytosol] + Phosphate [cytosol] + H+ [cytosol]. oligopeptide-transporting ATPase (EC 3.6.3.23, 3.A.1.5.-), encoded by KFI82016.1 or KFI82805.1 or KFI81679.1 or KFI82354.1.
- Phosphate [extracellular space] + H2O [cytosol] + ATP [cytosol] => ADP [cytosol] + 2 Phosphate [cytosol] + H+ [cytosol]. phosphate-transporting ATPase (EC 3.6.3.27, 3.A.1.7.-, 7.3.2.1), encoded by KFI84874.1 or KFI82504.1 or KFI82917.1 or KFI81352.1 or KFI81227.1 or KFI81461.1 or KFI84873.1 or KFI84872.1 or KFI84871.1.
- L-Methionine [extracellular space] + H2O [cytosol] + ATP [cytosol] => ADP [cytosol] + Phosphate [cytosol] + L-Methionine [cytosol] + H+ [cytosol]. nonpolar-amino-acid-transporting ATPase (EC 3.6.3.22), encoded by (KFI82442.1 and KFI82440.1) or KFI82441.1.
- ala-L-asp-L [extracellular space] + H2O [cytosol] + ATP [cytosol] => ala-L-asp-L [cytosol] + ADP [cytosol] + Phosphate [cytosol] + H+ [cytosol]. oligopeptide-transporting ATPase (EC 3.6.3.23, 3.A.1.5.-), encoded by KFI82016.1 or KFI82805.1 or KFI81679.1 or KFI82354.1.
- ethanesulfonate [extracellular space] + H2O [cytosol] + ATP [cytosol] => ethanesulfonate [cytosol] + ADP [cytosol] + Phosphate [cytosol] + H+ [cytosol]. ethanesulfonate transport via ABC system, encoded by KFI81605.1.
- Taurine [extracellular space] + H2O [cytosol] + ATP [cytosol] => Taurine [cytosol] + ADP [cytosol] + Phosphate [cytosol] + H+ [cytosol]. ATP phosphohydrolase (taurine-importing) (EC 3.6.3.36, 3.A.1.17.-), encoded by KFI81605.1.
- Gly-Phe [extracellular space] + H2O [cytosol] + ATP [cytosol] => ADP [cytosol] + Phosphate [cytosol] + H+ [cytosol] + Gly-Phe [cytosol]. Gly-Phe ABC transporters (EC 3.A.1.5.-), encoded by KFI82016.1 or KFI82805.1 or KFI81679.1 or KFI82354.1.
- Spermidine [extracellular space] + H2O [cytosol] + ATP [cytosol] => Spermidine [cytosol] + ADP [cytosol] + Phosphate [cytosol] + H+ [cytosol]. spermidine transport via ABC system (EC 3.6.3.31), encoded by KFI82779.1 or KFI82777.1 or KFI82780.1 or KFI82778.1 or KFI81473.1.
- D-Methionine [extracellular space] + H2O [cytosol] + ATP [cytosol] => D-Methionine [cytosol] + ADP [cytosol] + Phosphate [cytosol] + H+ [cytosol]. D-methionine transport via ABC system (EC 7.4.2.j), encoded by KFI82442.1 and KFI82440.1.
- Gly-Cys [extracellular space] + H2O [cytosol] + ATP [cytosol] => ADP [cytosol] + Phosphate [cytosol] + H+ [cytosol] + Gly-Cys [cytosol]. Gly-Cys ABC transporters (EC 3.A.1.5.-), encoded by KFI82016.1 or KFI82805.1 or KFI81679.1 or KFI80756.1 or KFI80755.1 or KFI81676.1 or KFI82354.1.
- Putrescine [extracellular space] + H2O [cytosol] + ATP [cytosol] => Putrescine [cytosol] + ADP [cytosol] + Phosphate [cytosol] + H+ [cytosol]. putrescine transport via ABC system (EC 3.6.3.31), encoded by KFI82779.1 or KFI82777.1 or KFI82780.1 or KFI82778.1 or KFI81473.1.
- Gly-Gln [extracellular space] + H2O [cytosol] + ATP [cytosol] => ADP [cytosol] + Phosphate [cytosol] + H+ [cytosol] + Gly-Gln [cytosol]. oligopeptide-transporting ATPase (EC 3.6.3.23, 3.A.1.5.-), encoded by KFI82016.1 or KFI82805.1 or KFI81679.1 or KFI82354.1.
- Riboflavin [extracellular space] + H+ [extracellular space] <=> H+ [cytosol] + Riboflavin [cytosol]. riboflavin transport in via proton symport, encoded by KFI82507.1.
- L-Arabinose [extracellular space] + H2O [cytosol] + ATP [cytosol] => ADP [cytosol] + Phosphate [cytosol] + H+ [cytosol] + L-Arabinose [cytosol]. L-arabinose transport via ABC system, encoded by KFI81216.1 or KFI81217.1 or KFI81215.1.
- Amylotriose [extracellular space] + H2O [cytosol] + ATP [cytosol] => Amylotriose [cytosol] + ADP [cytosol] + Phosphate [cytosol] + H+ [cytosol]. ATP phosphohydrolase (disaccharide-importing) (EC 3.6.3.18), encoded by KFI82738.1.
- Galactose [extracellular space] + H+ [extracellular space] <=> H+ [cytosol] + Galactose [cytosol]. D-galactose transport in via proton symport, encoded by KFI82034.1.
- Fe2+ [cytosol] <=> Fe2+ [extracellular space]. iron (II) transport via diffusion (extracellular to periplasm), encoded by KFI81107.1.
- Thyminose [extracellular space] + H2O [cytosol] + ATP [cytosol] => Thyminose [cytosol] + ADP [cytosol] + Phosphate [cytosol] + H+ [cytosol]. monosaccharide-transporting ATPase (EC 3.6.3.17), encoded by KFI82869.1.
- H2O [cytosol] + ATP [cytosol] + Maltose [extracellular space] => ADP [cytosol] + Phosphate [cytosol] + H+ [cytosol] + Maltose [cytosol]. Maltose-ABC transport (EC 3.6.3.18, 3.6.3.19, 3.A.1.1.-), encoded by KFI82738.1 or KFI82712.1 or KFI81506.1 or KFI82402.1 or KFI82205.1 or KFI82344.1 or KFI82027.1 or KFI84342.1 or KFI83338.1 or KFI83392.1 or KFI81176.1 or KFI83325.1 or KFI82060.1 or KFI84208.1 or KFI84219.1 or KFI82061.1 or KFI84341.1 or KFI82403.1 or KFI83324.1 or KFI81505.1 or KFI84218.1 or KFI82719.1 or KFI84207.1 or KFI83352.1 or KFI83337.1 or KFI82028.1 or KFI81175.1 or KFI82345.1 or KFI82711.1 or KFI82206.1 or KFI81670.1 or KFI83391.1.
- Isethionate [extracellular space] + H2O [cytosol] + ATP [cytosol] => Isethionate [cytosol] + ADP [cytosol] + Phosphate [cytosol] + H+ [cytosol]. Isethionate transport via ABC system, encoded by KFI81605.1.
- butanesulfonate [extracellular space] + H2O [cytosol] + ATP [cytosol] => butanesulfonate [cytosol] + ADP [cytosol] + Phosphate [cytosol] + H+ [cytosol]. butanesulfonate transport via ABC system, encoded by KFI81605.1.
- L-Tryptophan [extracellular space] + H+ [extracellular space] <=> L-Tryptophan [cytosol] + H+ [cytosol]. L-tryptophan transport in via proton symport (EC 2.A.3.1.-), encoded by KFI82916.1.
- Gly-Tyr [extracellular space] + H2O [cytosol] + ATP [cytosol] => ADP [cytosol] + Phosphate [cytosol] + H+ [cytosol] + Gly-Tyr [cytosol]. Gly-Try ABC transporters (EC 3.A.1.5.-), encoded by KFI82016.1 or KFI82805.1 or KFI81679.1 or KFI82354.1.
- Na+ [extracellular space] + H+ [cytosol] <=> Na+ [cytosol] + H+ [extracellular space]. Proton sodium antiport, encoded by KFI82730.1 or KFI82730.1 or KFI83806.1 or KFI83340.1.
- BET [extracellular space] + H+ [extracellular space] <=> BET [cytosol] + H+ [cytosol]. Glycine betaine transport via proton symport, reversible (EC 2.A.1.6.-), encoded by KFI82936.1.
- Mn2+ [extracellular space] + H+ [extracellular space] => Mn2+ [cytosol] + H+ [cytosol]. manganese transport in via proton symport (EC 2.A.55.-.-), encoded by KFI84307.1.
- Co2+ [cytosol] <=> Co2+ [extracellular space]. cobalt (Co+2) transport via diffusion (extracellular to periplasm), encoded by KFI81067.1.
- L-Methionine S-oxide [extracellular space] + H2O [cytosol] + ATP [cytosol] => L-Methionine S-oxide [cytosol] + ADP [cytosol] + Phosphate [cytosol] + H+ [cytosol]. L-methionine S-oxide transport via ABC system, encoded by KFI82442.1 and KFI82440.1.
- Hg2+ [cytosol] + H2O [cytosol] + ATP [cytosol] => Hg2+ [extracellular space] + ADP [cytosol] + Phosphate [cytosol] + H+ [cytosol]. Mercury (Hg+2) ABC transporter (periplasm), encoded by KFI82933.1 or KFI83599.1 or KFI82001.1 or KFI83817.1 or KFI83813.1 or KFI83930.1 or KFI81665.1 or KFI83259.1 or KFI82368.1.
- Ala-Leu [extracellular space] + H2O [cytosol] + ATP [cytosol] => ADP [cytosol] + Phosphate [cytosol] + H+ [cytosol] + Ala-Leu [cytosol]. oligopeptide-transporting ATPase (EC 3.6.3.23, 3.A.1.5.-), encoded by KFI82016.1 or KFI82805.1 or KFI81679.1 or KFI82354.1.
- L-Cysteate [extracellular space] + H2O [cytosol] + ATP [cytosol] => L-Cysteate [cytosol] + ADP [cytosol] + Phosphate [cytosol] + H+ [cytosol]. cysteate transport via ABC system, encoded by KFI81605.1.
- gly-asp-L [extracellular space] + H2O [cytosol] + ATP [cytosol] => ADP [cytosol] + Phosphate [cytosol] + H+ [cytosol] + gly-asp-L [cytosol]. oligopeptide-transporting ATPase (EC 3.6.3.23), encoded by KFI82016.1 or KFI82805.1 or KFI81679.1 or KFI82354.1.
- MOPS [extracellular space] + H2O [cytosol] + ATP [cytosol] => MOPS [cytosol] + ADP [cytosol] + Phosphate [cytosol] + H+ [cytosol]. MOPS transport via ABC system, encoded by KFI81605.1.
- Sulfoacetate [extracellular space] + H2O [cytosol] + ATP [cytosol] => Sulfoacetate [cytosol] + ADP [cytosol] + Phosphate [cytosol] + H+ [cytosol]. sulfoacetate transport via ABC system, encoded by KFI81605.1.
- gly-pro-L [extracellular space] + H2O [cytosol] + ATP [cytosol] => ADP [cytosol] + Phosphate [cytosol] + H+ [cytosol] + gly-pro-L [cytosol]. Dipeptide transport via ABC system (gly-pro-L) (EC 3.A.1.5.-), encoded by KFI82016.1 or KFI82805.1 or KFI81679.1 or KFI82354.1.
- Maltohexaose [extracellular space] + H2O [cytosol] + ATP [cytosol] => ADP [cytosol] + Phosphate [cytosol] + H+ [cytosol] + Maltohexaose [cytosol]. maltohexaose transport via ABC system (periplasm), encoded by KFI82738.1.
- Gly-Leu [extracellular space] + H2O [cytosol] + ATP [cytosol] => ADP [cytosol] + Phosphate [cytosol] + H+ [cytosol] + Gly-Leu [cytosol]. Gly-Leu ABC transporters (EC 3.A.1.5.-), encoded by KFI82016.1 or KFI82805.1 or KFI81679.1 or KFI82354.1.
- L-Tyrosine [extracellular space] + H+ [extracellular space] <=> H+ [cytosol] + L-Tyrosine [cytosol]. TYRt6 (EC 2.A.3.1.-), encoded by KFI82916.1.
- L-Isoleucine [extracellular space] + H2O [cytosol] + ATP [cytosol] => ADP [cytosol] + Phosphate [cytosol] + H+ [cytosol] + L-Isoleucine [cytosol]. nonpolar-amino-acid-transporting ATPase (EC 3.6.3.22), encoded by KFI81633.1 or KFI82905.1 or KFI82906.1 or KFI82904.1 or KFI81633.1 or KFI82908.1 or KFI82907.1.
- BIOT [extracellular space] + H2O [cytosol] + ATP [cytosol] => ADP [cytosol] + Phosphate [cytosol] + H+ [cytosol] + BIOT [cytosol]. Biotin ABC transporter, encoded by KFI82088.1 or KFI82089.1.
- gly-glu-L [extracellular space] + H2O [cytosol] + ATP [cytosol] => ADP [cytosol] + Phosphate [cytosol] + H+ [cytosol] + gly-glu-L [cytosol]. Dipeptide transport via ABC system (gly-glu), encoded by KFI82016.1 or KFI82805.1 or KFI81679.1 or KFI82354.1.
- methanesulfonate [extracellular space] + H2O [cytosol] + ATP [cytosol] => methanesulfonate [cytosol] + ADP [cytosol] + Phosphate [cytosol] + H+ [cytosol]. methanesulfonate transport via ABC system, encoded by KFI81605.1.
- Ala-Gln [extracellular space] + H2O [cytosol] + ATP [cytosol] => ADP [cytosol] + Phosphate [cytosol] + H+ [cytosol] + Ala-Gln [cytosol]. oligopeptide-transporting ATPase (EC 3.6.3.23, 3.A.1.5.-), encoded by KFI82016.1 or KFI82805.1 or KFI81679.1 or KFI82354.1.
- Uracil [extracellular space] + H+ [extracellular space] <=> H+ [cytosol] + Uracil [cytosol]. Uracil permease (EC 2.A.40.-.-), encoded by KFI81252.1.
- L-Glutamine [extracellular space] + H2O [cytosol] + ATP [cytosol] => ADP [cytosol] + Phosphate [cytosol] + L-Glutamine [cytosol] + H+ [cytosol]. ATP phosphohydrolase (polar-amino-acid-importing) (EC 3.6.3.21, 7.4.2.1), encoded by KFI81962.1.
- met-L-ala-L [extracellular space] + H2O [cytosol] + ATP [cytosol] => ADP [cytosol] + Phosphate [cytosol] + H+ [cytosol] + met-L-ala-L [cytosol]. Dipeptide transport via ABC system (met-ala) (EC 3.A.1.5.-), encoded by KFI82016.1 or KFI82805.1 or KFI81679.1 or KFI82354.1.
- L-Valine [extracellular space] + H2O [cytosol] + ATP [cytosol] => ADP [cytosol] + Phosphate [cytosol] + H+ [cytosol] + L-Valine [cytosol]. nonpolar-amino-acid-transporting ATPase (EC 3.6.3.22), encoded by KFI81633.1 or KFI82905.1 or KFI82906.1 or KFI82904.1 or KFI81633.1 or KFI82908.1 or KFI82907.1.
- gly-asn-L [extracellular space] + H2O [cytosol] + ATP [cytosol] => gly-asn-L [cytosol] + ADP [cytosol] + Phosphate [cytosol] + H+ [cytosol]. Dipeptide transport via ABC system (gly-asn) (EC 3.A.1.5.-), encoded by KFI82016.1 or KFI82805.1 or KFI81679.1 or KFI82354.1.
- Thymine [extracellular space] + H+ [extracellular space] <=> Thymine [cytosol] + H+ [cytosol]. thymine transport in/out via proton symport, encoded by KFI81252.1.
- Ala-His [extracellular space] + H2O [cytosol] + ATP [cytosol] => ADP [cytosol] + Phosphate [cytosol] + H+ [cytosol] + Ala-His [cytosol]. oligopeptide-transporting ATPase (EC 3.6.3.23, 3.A.1.5.-), encoded by KFI82016.1 or KFI82805.1 or KFI81679.1 or KFI82354.1.
- Thiamin [extracellular space] + H2O [cytosol] + ATP [cytosol] => ADP [cytosol] + Phosphate [cytosol] + H+ [cytosol] + Thiamin [cytosol]. thiamine transport via ABC system (EC 7.6.2.p), encoded by KFI82532.1 or KFI82532.1 or (KFI81327.1 and KFI81328.1).
- L-Phenylalanine [extracellular space] + H+ [extracellular space] <=> L-Phenylalanine [cytosol] + H+ [cytosol]. PHEt6 (EC 2.A.3.1.-), encoded by KFI82916.1.
- Chitobiose [extracellular space] + H2O [cytosol] + ATP [cytosol] => ADP [cytosol] + Phosphate [cytosol] + H+ [cytosol] + Chitobiose [cytosol]. ATP phosphohydrolase (disaccharide-importing) (EC 3.6.3.18), encoded by KFI82807.1.
- Ala-Ala [extracellular space] + H2O [cytosol] + ATP [cytosol] => ADP [cytosol] + Phosphate [cytosol] + H+ [cytosol] + Ala-Ala [cytosol]. D-alanyl-D-alanine (DalaDala) transport via ABC system (periplasm) (EC 3.6.3.23), encoded by KFI82351.1 or KFI81458.1 or KFI81456.1 or KFI82016.1 or KFI81459.1 or KFI81678.1 or KFI81457.1 or KFI83229.1 or KFI82352.1.
- fe3 [extracellular space] + H2O [cytosol] + ATP [cytosol] => fe3 [cytosol] + ADP [cytosol] + Phosphate [cytosol] + H+ [cytosol]. ATP phosphohydrolase (ferric-ion-transporting) (EC 3.6.3.30, 7.2.2.e), no gene assigned.
- O2 [extracellular space] <=> O2 [cytosol]. O2 transport via diffusion, no gene assigned.
- CO2 [extracellular space] <=> CO2 [cytosol]. CO2 transporter via diffusion, no gene assigned.
- Ca2+ [extracellular space] + H+ [cytosol] => Ca2+ [cytosol] + H+ [extracellular space]. calcium transport in/out via proton antiporter (EC 2.A.19.-.-), no gene assigned.
- 7-8-Diaminononanoate [cytosol] + H+ [cytosol] => H+ [extracellular space] + 7-8-Diaminononanoate [extracellular space]. Transport of 7,8-diaminononanoate, extracellular, no gene assigned.
- H2O [cytosol] + ATP [cytosol] + Heme [extracellular space] => ADP [cytosol] + Phosphate [cytosol] + Heme [cytosol] + H+ [cytosol]. Heme transport via ABC system, no gene assigned.
- H+ [cytosol] + Triphosphate [cytosol] => H+ [extracellular space] + Triphosphate [extracellular space]. Tripolyphosphate transport in via proton symport, no gene assigned.
- H+ [extracellular space] + 8-Amino-7-oxononanoate [extracellular space] => H+ [cytosol] + 8-Amino-7-oxononanoate [cytosol]. Transport of 8-amino-7-oxononanoate, extracellular, no gene assigned.
- H+ [extracellular space] + Folate [extracellular space] => H+ [cytosol] + Folate [cytosol]. folate transport via proton simport, no gene assigned.
- 1,2-Diacyl-sn-glycerol dioctadecanoyl [extracellular space] => 1,2-Diacyl-sn-glycerol dioctadecanoyl [cytosol]. 1,2 diacylglycerol transport via flipping (periplasm to cytoplasm, n-C18:0), no gene assigned.
- H2O [cytosol] + ATP [cytosol] + GSH [extracellular space] => ADP [cytosol] + Phosphate [cytosol] + GSH [cytosol] + H+ [cytosol]. Reduced glutathione via ABC system (periplasm) (EC 7.4.2.i), no gene assigned.
- H+ [cytosol] + fe3 [extracellular space] => H+ [extracellular space] + fe3 [cytosol]. TRANS-RXNBWI-115525, no gene assigned.
- Cu2+ [extracellular space] + H2O [cytosol] + ATP [cytosol] => Cu2+ [cytosol] + ADP [cytosol] + Phosphate [cytosol] + H+ [cytosol]. Copper transport via ABC system, encoded by KFI82933.1 or KFI83599.1 or KFI82001.1 or KFI83817.1 or KFI83813.1 or KFI83930.1 or KFI81665.1 or KFI83259.1 or KFI82368.1.
- H2O [cytosol] + ATP [cytosol] + Cu2+ [cytosol] => ADP [cytosol] + Phosphate [cytosol] + Cu2+ [extracellular space] + H+ [cytosol]. Copper-transporting ATPase (EC 3.6.3.-, 3.6.3.4, 3.A.3.-.-), encoded by KFI82933.1 or KFI83599.1 or KFI82001.1 or KFI83817.1 or KFI83813.1 or KFI83930.1 or KFI81665.1 or KFI83259.1 or KFI82368.1.
- GABA [extracellular space] + H+ [extracellular space] <=> GABA [cytosol] + H+ [cytosol]. Proline-specific permease, encoded by KFI82792.1.
- L-Glutamate [extracellular space] + GABA [cytosol] <=> L-Glutamate [cytosol] + GABA [extracellular space]. 4-aminobutyrate/glutamate antiport (periplasm), encoded by KFI83341.1.
- Zn2+ [extracellular space] + H2O [cytosol] + ATP [cytosol] => Zn2+ [cytosol] + ADP [cytosol] + Phosphate [cytosol] + H+ [cytosol]. zinc transport via ABC system (EC 3.A.1.15.-, 7.2.2.s), encoded by KFI81299.1 or KFI82396.1 or KFI81298.1 or KFI81300.1 or KFI81235.1.
- Zn2+ [cytosol] + H+ [extracellular space] + K+ [extracellular space] <=> Zn2+ [extracellular space] + H+ [cytosol] + K+ [cytosol]. ZN2t4, encoded by KFI81543.1.
- L-Proline [cytosol] <=> L-Proline [extracellular space]. L-proline transport via diffusion (extracellular to periplasm), encoded by KFI82936.1.
- H+ [extracellular space] + L-Proline [extracellular space] <=> H+ [cytosol] + L-Proline [cytosol]. L-proline transport in via proton symport, encoded by KFI82936.1.
- Cl- [cytosol] <=> Cl- [extracellular space]. chloride (Cl-1) transport via diffusion (extracellular to periplasm), encoded by KFI82860.1 or KFI82860.1.
- H+ [cytosol] + 2 Cl- [extracellular space] <=> H+ [extracellular space] + 2 Cl- [cytosol]. Chloride/proton antiport, encoded by KFI83803.1.
- D-Ribose [extracellular space] + H2O [cytosol] + ATP [cytosol] => ADP [cytosol] + Phosphate [cytosol] + H+ [cytosol] + D-Ribose [cytosol]. monosaccharide-transporting ATPase (EC 3.6.3.17), encoded by KFI82869.1 or KFI81062.1 or KFI81059.1 or KFI81061.1 or KFI81060.1.
- H2O [cytosol] + ATP [cytosol] + D-Ribose [cytosol] => ADP [cytosol] + Phosphate [cytosol] + H+ [cytosol] + D-Ribose [extracellular space]. D-ribose transport out via ABC system (EC 3.A.1.2.-), encoded by KFI82869.1.
- Mg [cytosol] <=> Mg [extracellular space]. magnesium transport in/out via permease (no H+) (EC 1.A.35.-.-), encoded by KFI81067.1.
- H2O [cytosol] + ATP [cytosol] + Mg [extracellular space] => ADP [cytosol] + Phosphate [cytosol] + H+ [cytosol] + Mg [cytosol]. Mg2+-importing ATPase (EC 3.6.3.2, 7.2.2.m), no gene assigned.
- 2 H+ [cytosol] + Mg [extracellular space] => 2 H+ [extracellular space] + Mg [cytosol]. magnesium (Mg+2) transport in/out via proton antiport (periplasm), no gene assigned.
- cytochrome-aa-red [cytosol] + 0.5 O2 [cytosol] + 4 H+ [cytosol] => cytochrome-aa-ox [cytosol] + H2O [cytosol] + 2 H+ [extracellular space]. cytochrome-aa oxidase (2 protons translocated), no gene assigned.
- Menaquinol 8 [cytosol] + cytochrome-aa-ox [cytosol] => 2 H+ [extracellular space] + Menaquinone 8 [cytosol] + cytochrome-aa-red [cytosol]. cytochrome-aa reductase (menaquinol: 2 protons), no gene assigned.